Path2Models BMID000000142107: Ubiquinone and other terpenoid-quinone biosynthesis
Organism: Mycobacterium tuberculosis KZN 605
12 reactions and 11 genes.
The model assigns no subsystems; reactions are grouped by the KEGG pathway of their KEGG reaction, so a group may be only a fragment of its pathway. Arrows are two-way because the pipeline did not curate directions.

reaction | equation | compartment | EC | gene rule | PMID
4-(2-carboxyphenyl)-4-oxobutanoyl-CoA dehydratase (cyclizing) | H2O + 1,4-dihydroxy-2-naphthoyl-CoA(4-) ⇌ H(+) + 4-(2'-carboxyphenyl)-4-oxobutyryl-CoA | intracellular | 4.1.3.36 | TBXG_000551 | -
O-Succinylbenzoate:CoA ligase (AMP-forming) | diphosphate(3-) + AMP + 4-(2'-carboxyphenyl)-4-oxobutyryl-CoA ⇌ CoA + 2-succinatobenzoate + ATP | intracellular | 6.2.1.26 | TBXG_000545 | -
(1R,6R)-6-hydroxy-2-succinylcyclohexa-2,4-diene-1-carboxylate hydrolyase (2-succinylbenzoate-forming) | 2-succinatobenzoate + H2O ⇌ (1R,6R)-2-(3-carboxylatopropanoyl)-6-hydroxycyclohexa-2,4-diene-1-carboxylate | intracellular | 4.2.1.113 | TBXG_000555 | -
chorismate hydroxymutase | chorismate(2-) ⇌ isochorismate(2-) | intracellular | 5.4.4.2, 5.4.99.6 | TBXG_003241 or TBXG_001575 | -
2-succinyl-5-enolpyruvyl-6-hydroxy-3-cyclohexene-1-carboxylate synthase | H(+) + 2-oxoglutarate + isochorismate(2-) ⇌ CO(2) + 2-succinyl-5-enolpyruvyl-6-hydroxy-3-cyclohexene-1-carboxylate | intracellular | 2.2.1.9 | TBXG_000557 | -
all-trans-polyprenyl diphosphate:1,4-dihydroxy-2-naphthoate polyprenyltransferase | 1,4-dihydroxy-2-naphthoate + all-trans-Octaprenyl diphosphate ⇌ diphosphate(3-) + CO(2) + 2-Demethylmenaquinone | intracellular | 2.5.1.74 | TBXG_000537 | -
S-adenosyl-L-methione:demethylmenaquinone methyltransferase | H(+) + S-adenosyl-L-homocysteine + Menaquinone ⇌ S-adenosyl-L-methionine + 2-Demethylmenaquinone | intracellular | 2.1.1.163 | TBXG_000560 | -
R06859 | H(+) + Phylloquinone + S-adenosyl-L-homocysteine ⇌ S-adenosyl-L-methionine + demethylphylloquinone | intracellular | 2.1.1.163 | TBXG_000560 | -
R06858 | 1,4-dihydroxy-2-naphthoate + Phytyl diphosphate ⇌ diphosphate(3-) + CO(2) + demethylphylloquinone | intracellular | 2.5.1.- | TBXG_000537 | -
R08774 | S-adenosyl-L-homocysteine + 2-Polyprenyl-3-methyl-6-methoxy-1,4-benzoquinone ⇌ S-adenosyl-L-methionine + 2-Polyprenyl-6-methoxy-1,4-benzoquinone | intracellular | 2.1.1.201 | TBXG_000560 | -
methyltransferase | H(+) + S-adenosyl-L-homocysteine + 2-Octaprenyl-3-methyl-6-methoxy-1,4-benzoquinone ⇌ S-adenosyl-L-methionine + 6-methoxy-2-octaprenyl-1,4-benzoquinone | intracellular | 2.1.1.163, 2.1.1.201 | TBXG_000560 | -
L-tyrosine:2-oxoglutarate aminotransferase | 2-oxoglutarate + L-tyrosine zwitterion ⇌ 3-(4-hydroxyphenyl)pyruvate + L-glutamate | intracellular | 2.6.1.1, 2.6.1.5, 2.6.1.57, 2.6.1.9 | TBXG_001731 or TBXG_002376 or TBXG_003789 | -

Genes: TBXG_000551, TBXG_000545, TBXG_000555, TBXG_000557, TBXG_003241, TBXG_001575, TBXG_000560, TBXG_000537, TBXG_001731, TBXG_002376, TBXG_003789